# Cardiolipin Biosynthesis CL(12:0/17:0/a-17:0/i-18:0) (SMP0265384)

Organism: Mus musculus
Category: Metabolite Pathway / Metabolic

## Summary
Cardiolipin (CL) is an important component of the inner mitochondrial membrane where it constitutes about 20% of the total lipid composition. It is essential for the optimal function of numerous enzymes that are involved in mitochondrial energy metabolism (Wikipedia). Cardiolipin biosynthesis occurs mainly in the mitochondria, but there also exists an alternative synthesis route for CDP-diacylglycerol that takes place in the endoplasmic reticulum. This second route may supplement this pathway. All membrane-localized enzymes are coloured dark green in the image. First, dihydroxyacetone phosphate (or glycerone phosphate) from glycolysis is used by the cytosolic enzyme glycerol-3-phosphate dehydrogenase [NAD(+)] to synthesize sn-glycerol 3-phosphate. Second, the mitochondrial outer membrane enzyme glycerol-3-phosphate acyltransferase esterifies an acyl-group to the sn-1 position of sn-glycerol 3-phosphate to form 1-acyl-sn-glycerol 3-phosphate (lysophosphatidic acid or LPA). Third, the enzyme 1-acyl-sn-glycerol-3-phosphate acyltransferase converts LPA into phosphatidic acid (PA or 1,2-diacyl-sn-glycerol 3-phosphate) by esterifying an acyl-group to the sn-2 position of the glycerol backbone. PA is then transferred to the inner mitochondrial membrane to continue cardiolipin synthesis. Fourth, magnesium-dependent phosphatidate cytidylyltransferase catalyzes the conversion of PA into CDP-diacylglycerol. Fifth, CDP-diacylglycerol--glycerol-3-phosphate 3-phosphatidyltransferase synthesizes phosphatidylglycerophosphate (PGP). Sixth, phosphatidylglycerophosphatase and protein-tyrosine phosphatase dephosphorylates PGP to form phosphatidylglycerol (PG). Last, cardiolipin synthase catalyzes the synthesis of cardiolipin by transferring a phosphatidyl group from a second CDP-diacylglycerol to PG. It requires a divalent metal cation cofactor.

## Reactions among these elements
1. Dihydroxyacetone phosphate + NADH => Glycerol 3-phosphate + NAD; catalysed by Glycerol-3-phosphate dehydrogenase [NAD(+)], cytoplasmic (Gpd1)
2. Lauroyl-CoA + Glycerol 3-phosphate => Coenzyme A + LysoPA(12:0/0:0); catalysed by Glycerol-3-phosphate acyltransferase (Gpam), glycerol-3-phosphate acyltransferase

## Proteins
Glycerol-3-phosphate dehydrogenase [NAD(+)], cytoplasmic (Gpd1, P13707); Glycerol-3-phosphate dehydrogenase [NAD(+)], cytoplasmic (Gpd1, Q5DTS5); 1-Acyl-sn-glycerol-3-phosphate acyltransferase epsilon (Agpat5, Q9D1E8); 1-acyl-sn-glycerol-3-phosphate acyltransferase epsilon (Agpat5, Q8CGN6); Phosphatidate cytidylyltransferase 2 (Cds2, Q99L43); Phosphatidate cytidylyltransferase 2 (Cds2, Q6NSU1); CDP-diacylglycerol--glycerol-3-phosphate 3-phosphatidyltransferase, mitochondrial (Pgs1, Q8BHF7); CDP-diacylglycerol--glycerol-3-phosphate 3-phosphatidyltransferase, mitochondrial (Pgs1, Q8R4R7); Phosphatidylglycerophosphatase and protein-tyrosine phosphatase 1 (Ptpmt1, Q66GT5); Phosphatidylglycerophosphatase and protein-tyrosine phosphatase 1 (Ptpmt1, Q9D622); Glycerol-3-phosphate acyltransferase; Cardiolipin synthase

## Genes in the diagram
Gpam, Crls1

## Metabolites
CDP-DG(a-17:0/i-18:0); Coenzyme A; Cytidine monophosphate; Cytidine triphosphate; Dihydroxyacetone phosphate; Glycerol 3-phosphate; Heptadecanoyl-CoA; Hydrogen Ion; Lauroyl-CoA; LysoPA(12:0/0:0); NAD; NADH; PG(16:0/16:0); Phosphate; Pyrophosphate; Water

## References
PMID 3027100, PMID 3755721, PMID 3015943, PMID 1721057, PMID 16682971, PMID 16141072